# Cardiolipin Biosynthesis CL(13:0/15:0/a-17:0/i-17:0) (SMP0226058)

Organism: Homo sapiens
Category: Metabolite Pathway / Metabolic

## Description
Cardiolipin (CL) is an important component of the inner mitochondrial membrane where it constitutes about 20% of the total lipid composition. It is essential for the optimal function of numerous enzymes that are involved in mitochondrial energy metabolism (Wikipedia). Cardiolipin biosynthesis occurs mainly in the mitochondria, but there also exists an alternative synthesis route for CDP-diacylglycerol that takes place in the endoplasmic reticulum. This second route may supplement this pathway. All membrane-localized enzymes are coloured dark green in the image. First, dihydroxyacetone phosphate (or glycerone phosphate) from glycolysis is used by the cytosolic enzyme glycerol-3-phosphate dehydrogenase [NAD(+)] to synthesize sn-glycerol 3-phosphate. Second, the mitochondrial outer membrane enzyme glycerol-3-phosphate acyltransferase esterifies an acyl-group to the sn-1 position of sn-glycerol 3-phosphate to form 1-acyl-sn-glycerol 3-phosphate (lysophosphatidic acid or LPA). Third, the enzyme 1-acyl-sn-glycerol-3-phosphate acyltransferase converts LPA into phosphatidic acid (PA or 1,2-diacyl-sn-glycerol 3-phosphate) by esterifying an acyl-group to the sn-2 position of the glycerol backbone. PA is then transferred to the inner mitochondrial membrane to continue cardiolipin synthesis. Fourth, magnesium-dependent phosphatidate cytidylyltransferase catalyzes the conversion of PA into CDP-diacylglycerol. Fifth, CDP-diacylglycerol--glycerol-3-phosphate 3-phosphatidyltransferase synthesizes phosphatidylglycerophosphate (PGP). Sixth, phosphatidylglycerophosphatase and protein-tyrosine phosphatase dephosphorylates PGP to form phosphatidylglycerol (PG). Last, cardiolipin synthase catalyzes the synthesis of cardiolipin by transferring a phosphatidyl group from a second CDP-diacylglycerol to PG. It requires a divalent metal cation cofactor.

## Reactions among these elements
1. Dihydroxyacetone phosphate + NADH => Glycerol 3-phosphate + NAD; catalysed by Glycerol-3-phosphate dehydrogenase [NAD(+)], cytoplasmic (GPD1)

## Proteins
Glycerol-3-phosphate dehydrogenase [NAD(+)], cytoplasmic (GPD1, P21695); 1-Acyl-sn-glycerol-3-phosphate acyltransferase epsilon (AGPAT5, Q9NUQ2); Phosphatidate cytidylyltransferase 2 (CDS2, O95674); CDP-diacylglycerol--glycerol-3-phosphate 3-phosphatidyltransferase, mitochondrial (PGS1, Q32NB8); Phosphatidylglycerophosphatase and protein-tyrosine phosphatase 1 (PTPMT1, Q8WUK0); Cardiolipin synthase (CRLS1, Q9UJA2); Glycerol-3-phosphate acyltransferase

## Genes in the diagram
GPAM

## Metabolites
CDP-DG(a-17:0/i-17:0); Coenzyme A; Cytidine monophosphate; Cytidine triphosphate; Dihydroxyacetone phosphate; Glycerol 3-phosphate; Hydrogen Ion; NAD; NADH; Pentadecanoyl-CoA; PG(16:0/16:0); Phosphate; Pyrophosphate; Tridecanoyl-CoA; Water

## References
PMID 16678169, PMID 21173190, PMID 22409430, PMID 18238778, PMID 24549054, PMID 7772607, PMID 14702039, PMID 17974005